Cardiolipin Biosynthesis CL(18:1(11Z)/22:6(4Z,7Z,10Z,13Z,16Z,19Z)/22:6(4Z,7Z,10Z,13Z,16Z,19Z)/22:5(7Z,10Z,13Z,16Z,19Z)) (SMP0094359, PW095380)

Organism: Rattus norvegicus
Category: Metabolic

Summary:
Cardiolipin (CL) is an important component of the inner mitochondrial membrane where it constitutes about 20% of the total lipid composition. It is essential for the optimal function of numerous enzymes that are involved in mitochondrial energy metabolism (Wikipedia). Cardiolipin biosynthesis occurs mainly in the mitochondria, but there also exists an alternative synthesis route for CDP-diacylglycerol that takes place in the endoplasmic reticulum. This second route may supplement this pathway. All membrane-localized enzymes are coloured dark green in the image. First, dihydroxyacetone phosphate (or glycerone phosphate) from glycolysis is used by the cytosolic enzyme glycerol-3-phosphate dehydrogenase [NAD(+)] to synthesize sn-glycerol 3-phosphate. Second, the mitochondrial outer membrane enzyme glycerol-3-phosphate acyltransferase esterifies an acyl-group to the sn-1 position of sn-glycerol 3-phosphate to form 1-acyl-sn-glycerol 3-phosphate (lysophosphatidic acid or LPA). Third, the enzyme 1-acyl-sn-glycerol-3-phosphate acyltransferase converts LPA into phosphatidic acid (PA or 1,2-diacyl-sn-glycerol 3-phosphate) by esterifying an acyl-group to the sn-2 position of the glycerol backbone. PA is then transferred to the inner mitochondrial membrane to continue cardiolipin synthesis. Fourth, magnesium-dependent phosphatidate cytidylyltransferase catalyzes the conversion of PA into CDP-diacylglycerol. Fifth, CDP-diacylglycerol--glycerol-3-phosphate 3-phosphatidyltransferase synthesizes phosphatidylglycerophosphate (PGP). Sixth, phosphatidylglycerophosphatase and protein-tyrosine phosphatase dephosphorylates PGP to form phosphatidylglycerol (PG). Last, cardiolipin synthase catalyzes the synthesis of cardiolipin by transferring a phosphatidyl group from a second CDP-diacylglycerol to PG. It requires a divalent metal cation cofactor.

Proteins:
Phosphatidate cytidylyltransferase (Cds2, G3V8W2); Phosphatidylglycerophosphatase and protein-tyrosine phosphatase 1 (Ptpmt1, G3V7B6); CDP-diacylglycerol--glycerol-3-phosphate 3-phosphatidyltransferase (Pgs1, D4A5W8); Cardiolipin synthase (CMP-forming) (Crls1, Q5U2V5); Glycerol-3-phosphate dehydrogenase [NAD(+)] (Gpd1l, D3ZAP9); Glycerol-3-phosphate acyltransferase 2, mitochondrial (Gpat2, D3ZI76); 1-acylglycerol-3-phosphate O-acyltransferase 1

Metabolites:
CDP-DG(18:1(11Z)/22:6(4Z,7Z,10Z,13Z,16Z,19Z)); CDP-DG(22:6(4Z,7Z,10Z,13Z,16Z,19Z)/22:5(7Z,10Z,13Z,16Z,19Z)); CL(18:1(11Z)/22:6(4Z,7Z,10Z,13Z,16Z,19Z)/22:6(4Z,7Z,10Z,13Z,16Z,19Z)/22:5(7Z,10Z,13Z,16Z,19Z)); Coenzyme A; Cytidine monophosphate; Cytidine triphosphate; Dihydroxyacetone phosphate; Docosahexaenoyl-CoA; Glycerol 3-phosphate; Hydrogen Ion; LPA(18:1(11Z)/0:0); NAD; NADH; PA(18:1(11Z)/22:6(4Z,7Z,10Z,13Z,16Z,19Z)); PG(18:1(11Z)/22:6(4Z,7Z,10Z,13Z,16Z,19Z)); PGP(18:1(11Z)/22:6(4Z,7Z,10Z,13Z,16Z,19Z)); Phosphate; Pyrophosphate; Water; cis-Vaccenoyl-CoA

Reactions:
1. NADH + Dihydroxyacetone phosphate + Hydrogen Ion => NAD + Glycerol 3-phosphate; catalysed by Glycerol-3-phosphate dehydrogenase [NAD(+)], cytoplasmic (Gpd1l)
2. Glycerol 3-phosphate + cis-Vaccenoyl-CoA => Coenzyme A + LPA(18:1(11Z)/0:0); catalysed by Glycerol-3-phosphate acyltransferase 2, mitochondrial (Gpat2)
3. Docosahexaenoyl-CoA + LPA(18:1(11Z)/0:0) => Coenzyme A + PA(18:1(11Z)/22:6(4Z,7Z,10Z,13Z,16Z,19Z)); catalysed by 1-acylglycerol-3-phosphate O-acyltransferase 1
4. Transport: PA(18:1(11Z)/22:6(4Z,7Z,10Z,13Z,16Z,19Z)) [Mitochondrial Outer Membrane] => PA(18:1(11Z)/22:6(4Z,7Z,10Z,13Z,16Z,19Z)) [Mitochondrial Inner Membrane]
5. Cytidine triphosphate + PA(18:1(11Z)/22:6(4Z,7Z,10Z,13Z,16Z,19Z)) => CDP-DG(18:1(11Z)/22:6(4Z,7Z,10Z,13Z,16Z,19Z)) + Pyrophosphate; catalysed by Phosphatidate cytidylyltransferase (Cds2); EC 2.7.7.41
6. CDP-DG(18:1(11Z)/22:6(4Z,7Z,10Z,13Z,16Z,19Z)) + Glycerol 3-phosphate => Cytidine monophosphate + PGP(18:1(11Z)/22:6(4Z,7Z,10Z,13Z,16Z,19Z)); catalysed by CDP-diacylglycerol--glycerol-3-phosphate 3-phosphatidyltransferase (Pgs1); EC 2.7.8.5
7. Water + PGP(18:1(11Z)/22:6(4Z,7Z,10Z,13Z,16Z,19Z)) => Phosphate + PG(18:1(11Z)/22:6(4Z,7Z,10Z,13Z,16Z,19Z)); catalysed by Phosphatidylglycerophosphatase and protein-tyrosine phosphatase 1 (Ptpmt1)
8. PG(18:1(11Z)/22:6(4Z,7Z,10Z,13Z,16Z,19Z)) + CDP-DG(22:6(4Z,7Z,10Z,13Z,16Z,19Z)/22:5(7Z,10Z,13Z,16Z,19Z)) => Cytidine monophosphate + CL(18:1(11Z)/22:6(4Z,7Z,10Z,13Z,16Z,19Z)/22:6(4Z,7Z,10Z,13Z,16Z,19Z)/22:5(7Z,10Z,13Z,16Z,19Z)); catalysed by Cardiolipin synthase (CMP-forming) (Crls1)

Linked pathways:
Glycolysis via Dihydroxyacetone phosphate